blankName (QuantitativeBiology/ai-hackathon-humangem): Serotonin and melatonin biosynthesis
Organism: Homo sapiens
20 reactions and 54 genes.

1. L-tryptophan,tetrahydrobiopterin:oxygen oxidoreductase(5-hydroxylating), EC 1.14.16.4
   O2 + tetrahydrobiopterin + tryptophan → 4alpha-hydroxytetrahydrobiopterin + 5-hydroxy-L-tryptophan  (cytosol)
   Genes: TPH1 or TPH2
   Rhea 16709; KEGG R07213; MetaNetX MNXR107187

2. 5-Hydroxy-L-tryptophan decarboxy-lyase, EC 4.1.1.28
   5-hydroxy-L-tryptophan + H+ → CO2 + serotonin  (cytosol)
   Genes: DDC
   Evidence: PMID 11513473
   Rhea 18534, 18533; KEGG R02701; MetaNetX MNXR107676, MNXR95078

3. acetyl-CoA:aralkylamine N-acetyltransferase, EC 2.3.1.87
   acetyl-CoA + serotonin → CoA + H+ + N-acetyl-serotonin  (cytosol)
   Genes: AANAT
   Rhea 25217; KEGG R02911

4. S-adenosyl-L-homocysteine:N-acetylserotonin O-methyltransferase, EC 2.1.1.4
   N-acetyl-serotonin + SAM → H+ + melatonin + SAH  (cytosol)
   Genes: ASMT
   Rhea 15573; KEGG R03130

5. melatonin,NADPH---hemoprotein reductase:oxygen oxidoreductase, EC 1.14.14.1
   6-hydroxymelatonin + H+ ⇌ hydroxide + melatonin  (cytosol)
   Genes: CYP1B1 or CYP1A1 or CYP1A2
   Evidence: PMID 12044950
   KEGG R03629; MetaNetX MNXR103669, MNXR108309

6. MAR04552
   hydroxide + melatonin ⇌ melatonin radical  (cytosol)
   Evidence: PMID 12044950

7. MAR04553
   cyclic-3-hydroxymelatonin + H2O ⇌ hydroxide + melatonin radical  (cytosol)
   Evidence: PMID 12044950

8. melatonin:oxygen 2,3-dioxygenase (indole-decyclizing), EC 1.13.11.52
   melatonin + O2 → formyl-N-acetyl-5-methoxykynurenamine  (cytosol)
   Genes: IDO1 or IDO2
   Evidence: PMID 12044950, 12044950
   KEGG R03628; MetaNetX MNXR101457, MNXR108308

9. MAR04551
   2 formyl-N-acetyl-5-methoxykynurenamine + H2O2 → CO2 + formate + H+ + 2 N-acetyl-5-methoxykynuramine  (cytosol)
   Evidence: PMID 12044950
   MetaNetX MNXR103674

10. MAR04554
   6-hydroxy-1,2,3,4-tetrahydro-beta-carboline + H2O ⇌ formaldehyde + serotonin  (cytosol)
   Evidence: PMID 8891913
   MetaNetX MNXR103616

11. S-Adenosyl-L-methionine:amine N-methyltransferase, EC 2.1.1.49
   SAM + serotonin → H+ + N-methylserotonin + SAH  (cytosol)
   Genes: INMT
   KEGG R02910; MetaNetX MNXR107820

12. S-Adenosyl-L-methionine:amine N-methyltransferase, EC 2.1.1.49
   N-methylserotonin + SAM ⇌ bufotenine + 2 H+ + SAH  (cytosol)
   Genes: INMT
   KEGG R08537; MetaNetX MNXR112078

13. 5-hydroxytryptamine:oxygen 2,3-dioxygenase (indole-decyclizing), EC 1.13.11.52
   O2 + serotonin → formyl-5-hydroxykynurenamine  (cytosol)
   Genes: IDO1 or IDO2
   KEGG R02909; MetaNetX MNXR107819

14. 5-Hydroxytryptamine:oxygen oxidoreductase(deaminating)(flavin-containing), EC 1.4.3.4
   H2O + O2 + serotonin → 5-hydroxyindoleacetaldehyde + H+ + H2O2 + NH3  (cytosol)
   Genes: MAOB or MAOA
   Rhea 69072; KEGG R02908; MetaNetX MNXR95082

15. 5-Hydroxyindoleacetaldehyde:NAD+ oxidoreductase, EC 1.2.1.3
   5-hydroxyindoleacetaldehyde + H2O + NAD+ → 5-hydroxyindoleacetate + 2 H+ + NADH  (cytosol)
   Genes: ALDH3A2 or ALDH2 or ALDH1B1 or ALDH9A1 or ALDH7A1
   Evidence: PMID 8155713, 8605195
   Rhea 31215; KEGG R04903; MetaNetX MNXR109205, MNXR95081

16. S-Adenosyl-L-methionine:N-acetylserotonin O-methyltransferase, EC 2.1.1.4
   5-hydroxyindoleacetate + SAM → 5-methoxyindoleacetate + H+ + SAH  (cytosol)
   Genes: ASMT
   KEGG R04905; MetaNetX MNXR109207

17. 5-hydroxyindoleacetaldehyde:oxygen oxidoreductase, EC 1.2.3.1
   5-hydroxyindoleacetaldehyde + H2O + O2 → 5-hydroxyindoleacetate + H+ + H2O2  (cytosol)
   Genes: AOX1
   Evidence: PMID 11569919, 16143537
   KEGG R04904; MetaNetX MNXR109206, MNXR95080

18. MAR04561, EC 1.1.1.1
   5-hydroxyindoleacetaldehyde + H+ + NADPH ⇌ 5-hydroxytryptophol + NADP+  (cytosol)
   Genes: ADHFE1 or ADH6 or ADH1A or ADH7 or ADH1B or ADH5 or ADH4 or ADH1C
   Evidence: PMID 10336614, 10336614, 10336614
   MetaNetX MNXR103537

19. MAR04563, EC 2.1.1.6
   5-hydroxytryptophol + SAM → 5-methoxytryptophol + H+ + SAH  (cytosol)
   Genes: COMT or LRRC51
   Evidence: PMID 7743212, 11821057
   MetaNetX MNXR103698

20. MAR04549, EC 2.8.2.-
   6-hydroxymelatonin-sulfate + H+ ⇌ 6-hydroxymelatonin + sulfite  (cytosol)
   Genes: NDST1 or UST or CHST10 or CHST8 or SULT4A1 or CHST5 or HS6ST1 or NDST4 or CHST4 or CHST7 or HS2ST1 or CHST9 or GAL3ST2 or NDST3 or NDST2 or HS6ST2 or SULT1B1 or CHST2 or GAL3ST3 or CHST6 or HS6ST3 or GAL3ST4 or SULT1C4 or SULT1C2 or SULT1A3